Pyrimidine metabolism in Clostridioides difficile 630
Subsystem of Clostridium difficile 630 (csbl/Jenior_CdifficileGENRE_2021), a genome-scale metabolic model of Clostridioides difficile 630. It holds 12 reactions and 13 genes.
The model file names no subsystems; reactions are grouped by the subsystem or pathway that their identifiers have in BiGG, VMH, KEGG or MetaCyc, so a group may be only a fragment of its pathway.

reaction | equation | compartment | EC | gene rule | PMID
ITP:cytidine 5'-phosphotransferase | CMP + H+ + IDP → ITP + Cytidine | cytosol | 2.7.1.48 | 272563.8.peg.1906 or 272563.8.peg.2144 | -
Cytidine aminohydrolase | H2O + H+ + Cytidine → NH3 + Uridine | cytosol | 3.5.4.5 | 272563.8.peg.2558 or 272563.8.peg.757 | -
Uridine:phosphate alpha-D-ribosyltransferase | Phosphate + Uridine → Uracil + Ribose 1-phosphate | cytosol | 2.4.2.2, 2.4.2.3 | 272563.8.peg.1284 | -
UMP:diphosphate phospho-alpha-D-ribosyltransferase | Uracil + PRPP → PPi + H+ + UMP | cytosol | 2.4.2.9 | 272563.8.peg.2720 and 272563.8.peg.3645 | -
UTP:ammonia ligase(ADP-forming) | ATP + NH3 + UTP → ADP + Phosphate + CTP + 2 H+ | cytosol | 6.3.4.2 | 272563.8.peg.1873 | -
Fumarate dependent DHORD | 2 H+ + Fumarate + S-Dihydroorotate ⇌ Succinate + Orotate | cytosol | 1.3.98.1 | - | -
2'-Deoxyuridine 5'-triphosphate:oxydized-thioredoxin 2'-oxidoreductase | UTP + trdrd → H2O + dUTP + trdox | cytosol | 1.17.4.2 | 272563.8.peg.123 | -
dUTP nucleotidohydrolase | H2O + dUTP → PPi + 2 H+ + dUMP | cytosol | 3.6.1.19, 3.6.1.23 | - | -
dCTP aminohydrolase (dUMP-forming) | PPi + NH3 + H+ + dUMP → 2 H2O + dCTP | cytosol | 3.5.4.30 | 272563.8.peg.2558 | -
5,10-Methylenetetrahydrofolate:dUMP C-methyltransferase | 5-10-Methylenetetrahydrofolate + dUMP → dTMP + Dihydrofolate | cytosol | 2.1.1.45 | - | -
ATP:dTMP phosphotransferase | ATP + H+ + dTMP → ADP + dTDP | cytosol | 2.7.4.12, 2.7.4.13, 2.7.4.9 | 272563.8.peg.3718 | -
NADPH:oxidized-thioredoxin oxidoreductase | NADPH + H+ + trdox → NADP + trdrd | cytosol | 1.6.4.5, 1.8.1.9 | 272563.8.peg.1769 or 272563.8.peg.2227 or 272563.8.peg.2471 | -